KBase model GCF_000025005.1: Porphyrin and chlorophyll metabolism
Organism: Thermobaculum terrenum ATCC BAA-798
21 reactions and 13 genes.
The model file names no subsystems; reactions are grouped by the subsystem or pathway that their identifiers have in BiGG, VMH, KEGG or MetaCyc, so a group may be only a fragment of its pathway.

1. Uroporphyrinogen I carboxy-lyase, EC 4.1.1.37
   4 H+ + UroporphyrinogenI <=> 4 CO2 + CoproporphyrinogenI  (cytosol)
   Genes: TTER_RS13030

2. 5-aminolevulinate hydro-lyase (adding 5-aminolevulinate and cyclizing; porphobilinogen-forming), EC 4.2.1.24
   2 5-Aminolevulinate => 2 H2O + H+ + Porphobilinogen  (cytosol)
   Genes: TTER_RS06800

3. porphobilinogen:(4-[2-carboxyethyl]-3-[carboxymethyl]pyrrol-2-yl)methyltransferase (hydrolysing), EC 2.5.1.61, 4.3.1.8
   H2O + 4 Porphobilinogen => 4 NH3 + Hydroxymethylbilane  (cytosol)
   Genes: TTER_RS06810

4. Hydroxymethylbilane hydro-lyase(cyclizing), EC 4.2.1.75
   Hydroxymethylbilane <=> H2O + UroporphyrinogenIII  (cytosol)
   Genes: TTER_RS06805

5. Uroporphyrinogen-III carboxy-lyase, EC 4.1.1.37
   4 H+ + UroporphyrinogenIII <=> 4 CO2 + CoproporphyrinogenIII  (cytosol)
   Genes: TTER_RS13030

6. Coproporphyrinogen:oxygen oxidoreductase(decarboxylating), EC 1.3.3.3
   O2 + 2 H+ + CoproporphyrinogenIII <=> 2 H2O + 2 CO2 + ProtoporphyrinogenIX  (cytosol)
   Genes: TTER_RS06915

7. Protoporphyrinogen-IX:oxygen oxidoreductase, EC 1.3.3.4
   3 O2 + 2 ProtoporphyrinogenIX => 6 H2O + 2 Protoporphyrin  (cytosol)

8. protoheme ferro-lyase (protoporphyrin-forming), EC 4.99.1.1
   Protoporphyrin + Fe2+ <=> Heme + 2 H+  (cytosol)
   Genes: TTER_RS13035

9. protoheme IX farnesyltransferase, EC 2.5.1.-
   H2O + Heme + Farnesyldiphosphate <=> PPi + H+ + hemeO  (cytosol)
   Genes: TTER_RS07660

10. (S)-4-Amino-5-oxopentanoate 4,5-aminomutase, EC 5.4.3.8
   5-Aminolevulinate <=> L-Glutamate1-semialdehyde  (cytosol)
   Genes: TTER_RS09970 and TTER_RS01415 and TTER_RS01755

11. L-glutamate-semialdehyde: NADP+ oxidoreductase(L-glutamyl-tRNA(Glu)-forming), EC 1.2.1.70
   NADPH + H+ + L-Glutamyl-tRNA-Glu <=> NADP + L-Glutamate1-semialdehyde + tRNA-Glu  (cytosol)
   Genes: TTER_RS01420

12. L-Glutamate:tRNA(Glu) ligase (AMP-forming), EC 6.1.1.17, 6.1.1.24
   ATP + L-Glutamate + tRNA-Glu => PPi + AMP + H+ + L-Glutamyl-tRNA-Glu  (cytosol)
   Genes: TTER_RS00375

13. Fe(II):oxygen oxidoreductase, EC 1.16.3.1
   2 H2O + 4 fe3 => O2 + 4 H+ + 4 Fe2+  (cytosol)

14. S-Adenosyl-L-methionine:uroporphyrin-III C-methyltransferase, EC 4.99.1.4
   Sirohydrochlorin + Fe2+ => 2 H+ + Siroheme  (cytosol)

15. S-Adenosyl-L-methionine:uroporphyrin-III C-methyltransferase, EC 1.3.1.76
   NAD + Precorrin 2 => NADH + 2 H+ + Sirohydrochlorin  (cytosol)

16. Nicotinate-nucleotide:dimethylbenzimidazole phospho-D-ribosyltransferase, EC 2.4.2.21
   Nicotinate ribonucleotide + Dimethylbenzimidazole => H+ + Niacin + alpha-Ribazole 5'-phosphate  (cytosol)

17. alpha-ribazole 5-phosphate phosphatase, EC 3.1.3.73
   H2O + alpha-Ribazole 5'-phosphate => Phosphate + alpha-Ribazole  (cytosol)
   Genes: TTER_RS12540

18. Adenosylcobalamin 5'-phosphate synthase, EC 2.7.8.26
   alpha-Ribazole + Adenosylcobinamide-GDP => H+ + GMP + Calomide  (cytosol)

19. ATP:cobinamide Cobeta-adenosyltransferase, EC 2.5.1.17
   ATP + H+ + Cobinamide => Triphosphate + Adenosyl cobinamide  (cytosol)

20. Adenosyl cobinamide kinase, EC 2.7.1.156
   ATP + Adenosyl cobinamide => ADP + H+ + Adenosyl cobinamide phosphate  (cytosol)

21. Adenosyl cobinamide phosphate guanyltransferase, EC 2.7.7.62
   GTP + Adenosyl cobinamide phosphate => PPi + H+ + Adenosylcobinamide-GDP  (cytosol)

Genes: TTER_RS13030, TTER_RS06810, TTER_RS06805, TTER_RS00375, TTER_RS06800, TTER_RS09970, TTER_RS01415, TTER_RS01755, TTER_RS07660, TTER_RS12540, TTER_RS06915, TTER_RS01420, TTER_RS13035